A KEGG organism pathway
Organism: Pseudomonas oryziphila (Prokaryotes > Bacteria > other Gammaproteobacteria > Pseudomonas)
Derived from the reference map by orthology, which does not show that the pathway is active here.

Reactions:
* Nitrite => Nitric oxide. Nitric oxide + H2O + Ferricytochrome c <=> Nitrite + Ferrocytochrome c + H+ (R00783, EC 1.7.2.1). Catalysed by nitrite reductase (NO-forming): nirK (EJA05_01475).
* Nitrite => Nitric oxide. Nitric oxide + H2O + Oxidized azurin <=> Nitrite + Reduced azurin + H+ (R00785, EC 1.7.2.1). Catalysed by nitrite reductase (NO-forming): nirK.
* Nitrite => Ammonia. Ammonia + 3 NAD+ + 2 H2O <=> Nitrite + 3 NADH + 3 H+ (R00787, EC 1.7.1.15). Catalysed by nitrite reductase (NADH) large subunit: EJA05_06990; nitrite reductase (NADH) small subunit: nirD (EJA05_06995).

This pathway is Nitrogen cycle - Pseudomonas oryziphila.
KEGG pathway pory01310
Class: Pathway map
